D-Alanine metabolism in Burkholderia sp. YI23
Subsystem of Path2Models BMID000000141872, a genome-scale metabolic model of Burkholderia sp. YI23. It holds 3 reactions and 5 genes.
The model assigns no subsystems; reactions are grouped by the KEGG pathway of their KEGG reaction, so a group may be only a fragment of its pathway. Arrows are two-way because the pipeline did not curate directions.

1. D-alanine:D-alanine ligase (ADP-forming), EC 6.3.2.4
   H(+) + D-alanyl-D-alanine + ADP + phosphate <-> 2 D-alanine zwitterion + ATP  (intracellular)
   Genes: BYI23_A022870

2. D-Alanine:2-oxoglutarate aminotransferase, EC 2.6.1.21
   pyruvate + D-glutamate <-> D-alanine zwitterion + 2-oxoglutarate  (intracellular)
   Genes: BYI23_A001610

3. alanine racemase, EC 5.1.1.1
   D-alanine zwitterion <-> L-alanine zwitterion  (intracellular)
   Genes: BYI23_A010390 or BYI23_A012820 or BYI23_D013300